SRR9220455.asm1 (Gibbons-Lab/2021_microbiome_course_data): Transport, Inner Membrane (part 2 of 3)
Organism: an organism or community that the file does not name
399 reactions and 326 genes.
The model file names no subsystems; reactions are grouped by the subsystem or pathway that their identifiers have in BiGG, VMH, KEGG or MetaCyc, so a group may be only a fragment of its pathway.

reaction | equation | compartment | EC | gene rule | PMID
D-Glucosamine 6-phosphate transport via phosphate antiport (periplasm) | D-Glucosamine 6-phosphate [periplasm] + 2 Phosphate [cytosol] → D-Glucosamine 6-phosphate [cytosol] + 2 Phosphate [periplasm] | several | - | k141_79_91 | -
D-gluconate transport via proton symport, reversible (periplasm) | D-Gluconate [periplasm] + H+ [periplasm] → D-Gluconate [cytosol] + H+ [cytosol] | several | - | k141_34_123 or k141_34_98 or k141_89_80 | -
D-glucarate transport via proton symport, reversible (periplasm) | D-Glucarate [periplasm] + H+ [periplasm] → D-Glucarate [cytosol] + H+ [cytosol] | several | - | k141_17_2 or k141_65_379 or k141_65_5 or k141_79_65 | -
D-glucuronate transport via proton symport, reversible (periplasm) | D-Glucuronate [periplasm] + H+ [periplasm] → D-Glucuronate [cytosol] + H+ [cytosol] | several | - | k141_36_40 or k141_65_34 or (k141_65_191 and k141_65_193) | -
D-glucose transport via ABC system (periplasm) | ATP [cytosol] + D-Glucose [periplasm] + H2O [cytosol] → ADP [cytosol] + D-Glucose [cytosol] + H+ [cytosol] + Phosphate [cytosol] | several | 3.6.3.17 | (k141_34_85 and k141_34_86) or (k141_17_102 and k141_17_103 and k141_17_104) | -
D-glucose transport in via proton symport (periplasm) | D-Glucose [periplasm] + H+ [periplasm] → D-Glucose [cytosol] + H+ [cytosol] | several | - | k141_65_206 | -
L-glutamine transport via ABC system (periplasm) | ATP [cytosol] + L-Glutamine [periplasm] + H2O [cytosol] → ADP [cytosol] + L-Glutamine [cytosol] + H+ [cytosol] + Phosphate [cytosol] | several | 3.6.3.21 | (k141_119_2 and k141_28_57) or (k141_31_81 and k141_31_82 and k141_31_83) | -
L-glutamate transport via ABC system (periplasm) | ATP [cytosol] + L-Glutamate [periplasm] + H2O [cytosol] → ADP [cytosol] + L-Glutamate [cytosol] + H+ [cytosol] + Phosphate [cytosol] | several | 3.6.3.21 | (k141_119_2 and k141_119_3 and k141_119_4 and k141_119_5) or (k141_27_70 and k141_27_71 and k141_27_72 and k141_27_73) | -
4-aminobutyrate/glutamate antiport (periplasm) | 4-Aminobutanoate [cytosol] + L-Glutamate [periplasm] ⇌ 4-Aminobutanoate [periplasm] + L-Glutamate [cytosol] | several | - | k141_26_2 | -
4-aminobutyrate transport in via proton symport (periplasm) | 4-Aminobutanoate [periplasm] + H+ [periplasm] → 4-Aminobutanoate [cytosol] + H+ [cytosol] | several | - | k141_65_505 | -
L-glutamate transport via proton symport, reversible (periplasm) | L-Glutamate [periplasm] + H+ [periplasm] → L-Glutamate [cytosol] + H+ [cytosol] | several | - | k141_33_72 or k141_65_191 | -
Na+/glutamate symport (periplasm) | L-Glutamate [periplasm] + Sodium [periplasm] → L-Glutamate [cytosol] + Sodium [cytosol] | several | - | k141_65_191 or k141_95_15 | -
Glyceraldehyde facilitated diffusion (periplasm) | D-Glyceraldehyde [periplasm] ⇌ D-Glyceraldehyde [cytosol] | several | - | k141_36_58 | -
Glycine betaine transport via ABC system (periplasm) | ATP [cytosol] + Glycine betaine [periplasm] + H2O [cytosol] → ADP [cytosol] + Glycine betaine [cytosol] + H+ [cytosol] + Phosphate [cytosol] | several | - | (k141_17_122 and k141_17_123) or (k141_65_488 and k141_65_489) or (k141_17_121 and k141_17_122 and k141_17_123) or (k141_65_487 and k141_65_488 and k141_65_489) or (k141_17_120 and k141_17_121 and k141_17_122 and k141_17_123) | -
Glycine betaine transport via proton symport (periplasm) | Glycine betaine [periplasm] + H+ [periplasm] → Glycine betaine [cytosol] + H+ [cytosol] | several | - | k141_28_171 or k141_33_107 | -
Betaine transport  sodium symport | Glycine betaine [periplasm] + Sodium [periplasm] → Glycine betaine [cytosol] + Sodium [cytosol] | several | - | k141_92_5 | -
Sn-Glycerol 2-phosphate transport via ABC system (periplasm) | ATP [cytosol] + Glycerol 2-phosphate [periplasm] + H2O [cytosol] → ADP [cytosol] + Glycerol 2-phosphate [cytosol] + H+ [cytosol] + Phosphate [cytosol] | several | - | k141_34_83 and k141_34_84 and k141_34_85 and k141_34_86 | -
Sn-Glycerol 3-phosphate transport via ABC system (periplasm) | ATP [cytosol] + Glycerol 3-phosphate [periplasm] + H2O [cytosol] → ADP [cytosol] + Glycerol 3-phosphate [cytosol] + H+ [cytosol] + Phosphate [cytosol] | several | 3.6.3.20 | k141_34_83 and k141_34_84 and k141_34_85 and k141_34_86 | -
Glycerol-3-phosphate : phosphate antiporter (periplasm) | Glycerol 3-phosphate [periplasm] + Phosphate [cytosol] → Glycerol 3-phosphate [cytosol] + Phosphate [periplasm] | several | - | k141_17_9 | -
D-glycerate transport via proton symport, reversible (periplasm) | (R)-Glycerate [periplasm] + H+ [periplasm] → (R)-Glycerate [cytosol] + H+ [cytosol] | several | - | k141_65_379 or k141_65_5 | -
Glycolate transport via proton symport, reversible (periplasm) | Glycolate [periplasm] + H+ [periplasm] → Glycolate [cytosol] + H+ [cytosol] | several | - | k141_65_154 or k141_95_82 | -
Glycolate transport via sodium symport (periplasm) | Glycolate [periplasm] + Sodium [periplasm] → Glycolate [cytosol] + Sodium [cytosol] | several | - | k141_33_62 | -
Glycerol transport via channel (periplasm) | Glycerol [cytosol] ⇌ Glycerol [periplasm] | several | - | k141_36_58 (can also be spontaneous) | -
Guanine transport in via proton symport (periplasm) | Guanine [periplasm] + H+ [periplasm] → Guanine [cytosol] + H+ [cytosol] | several | - | k141_107_6 or k141_65_268 or k141_79_42 or k141_95_14 | -
Guanine transport via diffusion (periplasm) | Guanine [periplasm] ⇌ Guanine [cytosol] | several | - | k141_33_59 or k141_65_271 or k141_95_14 | -
H2O transport via diffusion (periplasm) | H2O [periplasm] ⇌ H2O [cytosol] | several | - | k141_31_8 (can also be spontaneous) | -
H2s transport (periplasm) | Hydrogen sulfide [cytosol] → Hydrogen sulfide [periplasm] | several | - | none (spontaneous) | -
Hydrogen transport diffusion (periplasm) | Hydrogen [periplasm] ⇌ Hydrogen [cytosol] | several | - | (k141_102_33 and k141_20_43) (can also be spontaneous) | -
S 3 Hydroxyacetylthio acid transport diffusion C40   periplasm | 3 Hydroxy 4 acetylthiobutanoic acid [periplasm] ⇌ 3 Hydroxy 4 acetylthiobutanoic acid [cytosol] | several | - | - | -
3-hydroxycinnamic acid transport via proton symport, reversible (periplasm) | 3-hydroxycinnamic acid [periplasm] + H+ [periplasm] → 3-hydroxycinnamic acid [cytosol] + H+ [cytosol] | several | - | k141_122_189 | -
Hexanoate transport via proton symport, reversible (periplasm) | H+ [periplasm] + Hexanoate (n-C6:0) [periplasm] → H+ [cytosol] + Hexanoate (n-C6:0) [cytosol] | several | - | k141_17_29 | -
L-histidine transport via ABC system (periplasm) | ATP [cytosol] + H2O [cytosol] + L-Histidine [periplasm] → ADP [cytosol] + H+ [cytosol] + L-Histidine [cytosol] + Phosphate [cytosol] | several | 3.6.3.21 | (k141_34_80 and k141_34_81 and k141_34_82) or (k141_102_56 and k141_102_57 and k141_102_58 and k141_102_59) or (k141_119_2 and k141_119_3 and k141_119_4 and k141_119_5) | -
L-histidine reversible transport via proton symport (periplasm) | H+ [periplasm] + L-Histidine [periplasm] → H+ [cytosol] + L-Histidine [cytosol] | several | - | k141_34_62 or k141_89_284 | -
L-homoserineserine efflux via proton symport | H+ [periplasm] + L-Homoserine [cytosol] → H+ [cytosol] + L-Homoserine [periplasm] | several | - | k141_31_79 or k141_94_25 | -
3-(3-hydroxyphenyl)propionate transport via proton symport, reversible (periplasm) | 3-(3-hydroxy-phenyl)propionate [periplasm] + H+ [periplasm] → 3-(3-hydroxy-phenyl)propionate [cytosol] + H+ [cytosol] | several | - | k141_122_189 | -
Hypoxanthine transport in via proton symport (periplasm) | H+ [periplasm] + Hypoxanthine [periplasm] → H+ [cytosol] + Hypoxanthine [cytosol] | several | - | k141_107_6 or k141_79_42 | -
Hypoxanthine transport (periplasm) | Hypoxanthine [periplasm] ⇌ Hypoxanthine [cytosol] | several | - | k141_33_59 or k141_65_271 | -
Isocitrate transport in via proton symport | H+ [periplasm] + Isocitrate [periplasm] → H+ [cytosol] + Isocitrate [cytosol] | several | - | k141_17_245 | -
L-idonate transport via proton symport, reversible (periplasm) | H+ [periplasm] + L-Idonate [periplasm] → H+ [cytosol] + L-Idonate [cytosol] | several | 3.6.3 | k141_34_123 | -
Indole transport via proton symport, irreversible (periplasm) | H+ [periplasm] + Indole [periplasm] → H+ [cytosol] + Indole [cytosol] | several | - | k141_122_85 or (k141_119_8 and k141_119_9) or (k141_119_8 and k141_122_85) or (k141_119_9 and k141_65_88) or (k141_122_85 and k141_34_5) or (k141_119_8 and k141_119_9 and k141_65_88) | -
Indole transport via proton symport, reversible (periplasm) | H+ [periplasm] + Indole [periplasm] → H+ [cytosol] + Indole [cytosol] | several | - | k141_119_105 | -
Na+/myo-inositol symporter (periplasm) | Myo-Inositol [periplasm] + Sodium [periplasm] → Myo-Inositol [cytosol] + Sodium [cytosol] | several | - | k141_79_76 | -
Isethionate transport via ABC system (periplasm) | ATP [cytosol] + H2O [cytosol] + Isethionic acid [periplasm] → ADP [cytosol] + H+ [cytosol] + Isethionic acid [cytosol] + Phosphate [cytosol] | several | - | k141_122_180 or k141_20_72 or (k141_122_179 and k141_122_180) or (k141_20_72 and k141_20_75) or (k141_122_179 and k141_122_180 and k141_122_181) or (k141_20_72 and k141_20_74 and k141_20_75) | -
L-alanyl-D-glutamate transport in via proton symport (periplasm) | L-alanine-D-glutamate [periplasm] + H+ [periplasm] → L-alanine-D-glutamate [cytosol] + H+ [cytosol] | several | - | k141_27_106 or k141_28_335 or k141_33_128 or k141_34_36 | -
L-alanyl-L-glutamate transport in via proton symport (periplasm) | L-alanine-L-glutamate [periplasm] + H+ [periplasm] → L-alanine-L-glutamate [cytosol] + H+ [cytosol] | several | - | k141_27_106 or k141_28_335 or k141_33_128 or k141_34_36 | -
Lipoate transport via proton symport (periplasm) | H+ [periplasm] + Lipoate [periplasm] → H+ [cytosol] + Lipoate [cytosol] | several | - | - | -
L-Lyxose transport via proton symport (periplasm) | H+ [periplasm] + L-Lyxose [periplasm] → H+ [cytosol] + L-Lyxose [cytosol] | several | - | k141_36_38 | -
L-lactate reversible transport via proton symport (periplasm) | H+ [periplasm] + L-Lactate [periplasm] → H+ [cytosol] + L-Lactate [cytosol] | several | - | k141_65_154 or k141_95_82 | -
D-Malate transport via proton symport (2 H) (periplasm) | 2 H+ [periplasm] + D-Malate [periplasm] → 2 H+ [cytosol] + D-Malate [cytosol] | several | - | k141_95_158 | -
Maltohexaose transport via ABC system (periplasm) | ATP [cytosol] + H2O [cytosol] + Maltohexaose [periplasm] → ADP [cytosol] + H+ [cytosol] + Maltohexaose [cytosol] + Phosphate [cytosol] | several | - | k141_33_27 and k141_33_28 and k141_33_29 and k141_33_30 | -
Maltopentaose transport via ABC system (periplasm) | ATP [cytosol] + H2O [cytosol] + Maltopentaose [periplasm] → ADP [cytosol] + H+ [cytosol] + Maltopentaose [cytosol] + Phosphate [cytosol] | several | - | k141_33_27 and k141_33_28 and k141_33_29 and k141_33_30 | -
Maltotriose transport via ABC system (periplasm) | ATP [cytosol] + H2O [cytosol] + Maltotriose [periplasm] → ADP [cytosol] + H+ [cytosol] + Maltotriose [cytosol] + Phosphate [cytosol] | several | 3.6.3 | k141_33_27 and k141_33_28 and k141_33_29 and k141_33_30 | -
Maltotetraose transport via ABC system (periplasm) | ATP [cytosol] + H2O [cytosol] + Maltotetraose [periplasm] → ADP [cytosol] + H+ [cytosol] + Maltotetraose [cytosol] + Phosphate [cytosol] | several | 3.6.3 | k141_33_27 and k141_33_28 and k141_33_29 and k141_33_30 | -
Maltose transport via ABC system (periplasm) | ATP [cytosol] + H2O [cytosol] + Maltose [periplasm] → ADP [cytosol] + H+ [cytosol] + Maltose [cytosol] + Phosphate [cytosol] | several | 3.6.3.19 | k141_33_27 and k141_33_28 and k141_33_29 and k141_33_30 | -
Malate transport via proton symport (2 H) (periplasm) | 2 H+ [periplasm] + L-Malate [periplasm] → 2 H+ [cytosol] + L-Malate [cytosol] | several | - | k141_95_158 | -
Malate transport via proton symport (3 H) (periplasm) | 3 H+ [periplasm] + L-Malate [periplasm] → 3 H+ [cytosol] + L-Malate [cytosol] | several | - | k141_105_2 or k141_33_120 or k141_33_135 | -
Mannose-6-phosphate transport via phosphate antiport (periplasm) | D-Mannose 6-phosphate [periplasm] + 2 Phosphate [cytosol] → D-Mannose 6-phosphate [cytosol] + 2 Phosphate [periplasm] | several | - | k141_79_91 | -
Methanol reversible transport via diffusion (periplasm) | Methanol [periplasm] ⇌ Methanol [cytosol] | several | - | none (spontaneous) | -
D-methionine transport via ABC system (periplasm) | ATP [cytosol] + H2O [cytosol] + D-Methionine [periplasm] → ADP [cytosol] + H+ [cytosol] + D-Methionine [cytosol] + Phosphate [cytosol] | several | - | (k141_89_370 and k141_89_371) or (k141_89_369 and k141_89_370 and k141_89_371) | -
1-O-methyl-Beta-D-glucuronate transport via proton symport (periplasm) | H+ [periplasm] + 1-O-methyl-Beta-D-glucuronate [periplasm] → H+ [cytosol] + 1-O-methyl-Beta-D-glucuronate [cytosol] | several | - | k141_28_354 | -
L-methionine S-oxide transport via ABC system (periplasm) | ATP [cytosol] + H2O [cytosol] + L-Methionine Sulfoxide [periplasm] → ADP [cytosol] + H+ [cytosol] + L-Methionine Sulfoxide [cytosol] + Phosphate [cytosol] | several | - | - | -
L-methionine R-oxide transport via ABC system (periplasm) | ATP [cytosol] + H2O [cytosol] + L-methionine-R-sulfoxide [periplasm] → ADP [cytosol] + H+ [cytosol] + L-methionine-R-sulfoxide [cytosol] + Phosphate [cytosol] | several | - | - | -
Magnesium transport in via proton symport (periplasm) | H+ [periplasm] + Magnesium [periplasm] → H+ [cytosol] + Magnesium [cytosol] | several | - | k141_94_33 | -
S-methylmethionine permease (periplasm) | H+ [periplasm] + S-Methyl-L-methionine [periplasm] → H+ [cytosol] + S-Methyl-L-methionine [cytosol] | several | - | k141_17_96 | -
Methanesulfonate transport via ABC system (periplasm) | ATP [cytosol] + H2O [cytosol] + Methanesulfonate [periplasm] → ADP [cytosol] + H+ [cytosol] + Methanesulfonate [cytosol] + Phosphate [cytosol] | several | - | k141_122_180 or k141_20_72 or (k141_122_179 and k141_122_180) or (k141_20_72 and k141_20_75) or (k141_122_179 and k141_122_180 and k141_122_181) or (k141_20_72 and k141_20_74 and k141_20_75) | -
Passive diffusion | M-Xylene [periplasm] ⇌ M-Xylene [cytosol] | several | - | - | -
Nicotinic acid transport via proton symport  periplasm | H+ [periplasm] + Nicotinate [periplasm] → H+ [cytosol] + Nicotinate [cytosol] | several | - | k141_89_119 | -
Ammonia transport out via proton antiport | H+ [periplasm] + Ammonium [cytosol] → H+ [cytosol] + Ammonium [periplasm] | several | - | k141_22_21 | -
NMN permease (periplasm) | NMN [periplasm] → NMN [cytosol] | several | - | k141_27_151 | -
Nitrate transport via ABC system (periplasm) | ATP [cytosol] + H2O [cytosol] + Nitrate [periplasm] → ADP [cytosol] + H+ [cytosol] + Nitrate [cytosol] + Phosphate [cytosol] | several | 3.6.3.26 | k141_20_75 or (k141_122_179 and k141_122_180) or (k141_122_180 and k141_20_74) | -
Nitrate transport in via proton symport (periplasm) | H+ [periplasm] + Nitrate [periplasm] → H+ [cytosol] + Nitrate [cytosol] | several | - | k141_26_28 | -
Oxaloacetate transport via proton symport 2 H  periplasm | 2 H+ [periplasm] + Oxaloacetate [periplasm] → 2 H+ [cytosol] + Oxaloacetate [cytosol] | several | - | k141_95_158 | -
Orotate transport via proton symport (2 H) (periplasm) | 2 H+ [periplasm] + Orotate [periplasm] → 2 H+ [cytosol] + Orotate [cytosol] | several | - | k141_95_158 | -
Phosphatidate transport via ABC system (n-C12:0, periplasm) | ATP [cytosol] + H2O [cytosol] + 1,2-didodecanoyl-sn-glycerol 3-phosphate [cytosol] → ADP [cytosol] + H+ [cytosol] + 1,2-didodecanoyl-sn-glycerol 3-phosphate [periplasm] + Phosphate [cytosol] | several | - | k141_124_47 | -
Phosphatidate transport via ABC system (n-C14:0, periplasm) | ATP [cytosol] + H2O [cytosol] + 1,2-ditetradecanoyl-sn-glycerol 3-phosphate [cytosol] → ADP [cytosol] + H+ [cytosol] + 1,2-ditetradecanoyl-sn-glycerol 3-phosphate [periplasm] + Phosphate [cytosol] | several | - | k141_124_47 | -
Phosphatidate transport via ABC system (n-C14:1, periplasm) | ATP [cytosol] + H2O [cytosol] + 1,2-ditetradec-7-enoyl-sn-glycerol 3-phosphate [cytosol] → ADP [cytosol] + H+ [cytosol] + 1,2-ditetradec-7-enoyl-sn-glycerol 3-phosphate [periplasm] + Phosphate [cytosol] | several | - | k141_124_47 | -
Phosphatidate transport via ABC system (n-C16:0, periplasm) | ATP [cytosol] + H2O [cytosol] + 1,2-dihexadecanoyl-sn-glycerol 3-phosphate [cytosol] → ADP [cytosol] + H+ [cytosol] + 1,2-dihexadecanoyl-sn-glycerol 3-phosphate [periplasm] + Phosphate [cytosol] | several | - | k141_124_47 | -
Phosphatidate transport via ABC system (n-C16:1, periplasm) | ATP [cytosol] + H2O [cytosol] + 1,2-dihexadec-9-enoyl-sn-glycerol 3-phosphate [cytosol] → ADP [cytosol] + H+ [cytosol] + 1,2-dihexadec-9-enoyl-sn-glycerol 3-phosphate [periplasm] + Phosphate [cytosol] | several | - | k141_124_47 | -
Phosphatidate transport via ABC system (n-C18:0, periplasm) | ATP [cytosol] + H2O [cytosol] + 1,2-dioctadecanoyl-sn-glycerol 3-phosphate [cytosol] → ADP [cytosol] + H+ [cytosol] + 1,2-dioctadecanoyl-sn-glycerol 3-phosphate [periplasm] + Phosphate [cytosol] | several | - | k141_124_47 | -
Phosphatidate transport via ABC system (n-C18:1, periplasm) | ATP [cytosol] + H2O [cytosol] + 1,2-dioctadec-11-enoyl-sn-glycerol 3-phosphate [cytosol] → ADP [cytosol] + H+ [cytosol] + 1,2-dioctadec-11-enoyl-sn-glycerol 3-phosphate [periplasm] + Phosphate [cytosol] | several | - | k141_124_47 | -
Phenylacetic acid transport via sodium symport MSF | Sodium [periplasm] + Phenylacetic acid [periplasm] ⇌ Sodium [cytosol] + Phenylacetic acid [cytosol] | several | - | k141_33_62 | -
Phosphatidylethanolamine transport via ABC system (n-C12:0, periplasm) | ATP [cytosol] + H2O [cytosol] + Phosphatidylethanolamine (didodecanoyl, n-C12:0) [cytosol] → ADP [cytosol] + H+ [cytosol] + Phosphatidylethanolamine (didodecanoyl, n-C12:0) [periplasm] + Phosphate [cytosol] | several | - | k141_124_47 | -
Phosphatidylethanolamine transport via ABC system (n-C14:0, periplasm) | ATP [cytosol] + H2O [cytosol] + Phosphatidylethanolamine (ditetradecanoyl, n-C14:0) [cytosol] → ADP [cytosol] + H+ [cytosol] + Phosphatidylethanolamine (ditetradecanoyl, n-C14:0) [periplasm] + Phosphate [cytosol] | several | - | k141_124_47 | -
Phosphatidylethanolamine transport via ABC system (n-C14:1, periplasm) | ATP [cytosol] + H2O [cytosol] + Phosphatidylethanolamine (ditetradec-7-enoyl, n-C14:1) [cytosol] → ADP [cytosol] + H+ [cytosol] + Phosphatidylethanolamine (ditetradec-7-enoyl, n-C14:1) [periplasm] + Phosphate [cytosol] | several | - | k141_124_47 | -
Phosphatidylethanolamine transport via ABC system (n-C16:0, periplasm) | ATP [cytosol] + H2O [cytosol] + Phosphatidylethanolamine (dihexadecanoyl, n-C16:0) [cytosol] → ADP [cytosol] + H+ [cytosol] + Phosphatidylethanolamine (dihexadecanoyl, n-C16:0) [periplasm] + Phosphate [cytosol] | several | - | k141_124_47 | -
Phosphatidylethanolamine transport via ABC system (n-C16:1, periplasm) | ATP [cytosol] + H2O [cytosol] + Phosphatidylethanolamine (dihexadec-9enoyl, n-C16:1) [cytosol] → ADP [cytosol] + H+ [cytosol] + Phosphatidylethanolamine (dihexadec-9enoyl, n-C16:1) [periplasm] + Phosphate [cytosol] | several | - | k141_124_47 | -
Phosphatidylethanolamine transport via ABC system (n-C18:0, periplasm) | ATP [cytosol] + H2O [cytosol] + Phosphatidylethanolamine (dioctadecanoyl, n-C18:0) [cytosol] → ADP [cytosol] + H+ [cytosol] + Phosphatidylethanolamine (dioctadecanoyl, n-C18:0) [periplasm] + Phosphate [cytosol] | several | - | k141_124_47 | -
Phosphatidylethanolamine transport via ABC system (n-C18:1, periplasm) | ATP [cytosol] + H2O [cytosol] + Phosphatidylethanolamine (dioctadec-11-enoyl, n-C18:1) [cytosol] → ADP [cytosol] + H+ [cytosol] + Phosphatidylethanolamine (dioctadec-11-enoyl, n-C18:1) [periplasm] + Phosphate [cytosol] | several | - | k141_124_47 | -
Phosphoenolpyruvate phosphate antiporter periplasm | Phosphoenolpyruvate [periplasm] + Phosphate [cytosol] → Phosphoenolpyruvate [cytosol] + Phosphate [periplasm] | several | - | k141_17_9 | -
N-Acetyl-D-glucosamine transport via PEP:Pyr PTS  (periplasm) | N-Acetyl-D-glucosamine [periplasm] + Phosphoenolpyruvate [cytosol] → N-Acetyl-D-glucosamine 6-phosphate [cytosol] + Pyruvate [cytosol] | several | - | (k141_102_141 and k141_27_86) or (k141_102_141 and k141_102_142 and k141_27_86) or (k141_102_141 and k141_102_143 and k141_70_75) or (k141_102_141 and k141_102_142 and k141_102_143 and k141_70_75) | -
N-acetyl-D-mannosamine transport via PTS  (periplasm) | N-Acetyl-D-mannosamine [periplasm] + Phosphoenolpyruvate [cytosol] → N-Acetyl-D-mannosamine 6-phosphate [cytosol] + Pyruvate [cytosol] | several | - | (k141_102_141 and k141_28_152 and k141_28_153 and k141_28_154) or (k141_102_141 and k141_102_142 and k141_28_152 and k141_28_153 and k141_28_154) | -
N-acetylmuramate transport via PEP:Pyr PTS (periplasm) | N-Acetylmuramate [periplasm] + Phosphoenolpyruvate [cytosol] → N-acetylmuramate 6-phosphate [cytosol] + Pyruvate [cytosol] | several | - | (k141_102_141 and k141_102_142 and k141_102_143) or (k141_102_141 and k141_102_142 and k141_102_143 and k141_102_154) | -
Arbutin transport via PEP:Pyr PTS (periplasm) | Arbutin [periplasm] + Phosphoenolpyruvate [cytosol] → Arbutin 6-phosphate [cytosol] + Pyruvate [cytosol] | several | - | (k141_102_141 and k141_102_142 and k141_65_455) or (k141_102_141 and k141_102_142 and k141_65_456) | -
L-ascorbate transport via PEP:Pyr PTS (periplasm) | L-Ascorbate [periplasm] + Phosphoenolpyruvate [cytosol] → L-ascorbate-6-phosphate [cytosol] + Pyruvate [cytosol] | several | - | (k141_102_141 and k141_102_142 and k141_33_188 and k141_33_189) or (k141_102_141 and k141_102_142 and k141_33_187 and k141_33_188 and k141_33_189) | -
Cellobiose transport via PEPPyr PTS | Cellobiose [extracellular space] + Phosphoenolpyruvate [cytosol] → 6-Phospho-beta-D-glucosyl-(1,4)-D-glucose [cytosol] + Pyruvate [cytosol] | several | - | k141_102_142 or (k141_102_142 and k141_28_233) or (k141_102_141 and k141_102_142 and k141_65_456) or (k141_102_142 and k141_28_232 and k141_28_233) or (k141_102_142 and k141_28_232 and k141_28_234) or (k141_102_142 and k141_28_232 and k141_28_233 and k141_28_234) or (k141_102_141 and k141_102_142 and k141_28_232 and k141_28_233 and k141_28_234) | -
Chitobiose transport via PEP:Pyr PTS (periplasm) | N,N'-diacetylchitobiose [periplasm] + Phosphoenolpyruvate [cytosol] → Diacetylchitobiose-6-phosphate [cytosol] + Pyruvate [cytosol] | several | - | k141_102_142 or (k141_102_141 and k141_102_142 and k141_28_232 and k141_28_233 and k141_28_234) | -
Fructose transport via PEP:Pyr PTS (f6p generating) (periplasm) | D-Fructose [periplasm] + Phosphoenolpyruvate [cytosol] → D-Fructose 6-phosphate [cytosol] + Pyruvate [cytosol] | several | - | (k141_102_141 and k141_28_152 and k141_28_153 and k141_28_154) or (k141_102_141 and k141_102_142 and k141_28_152 and k141_28_153 and k141_28_154) | -
D-fructose transport via PEP:Pyr PTS (periplasm) | D-Fructose [periplasm] + Phosphoenolpyruvate [cytosol] → D-Fructose 1-phosphate [cytosol] + Pyruvate [cytosol] | several | - | (k141_102_142 and k141_17_85) or (k141_102_141 and k141_17_83 and k141_17_85) or (k141_102_141 and k141_102_142 and k141_17_83 and k141_17_85) | -
Galactitol transport via PEP:Pyr PTS (periplasm) | Galactitol [periplasm] + Phosphoenolpyruvate [cytosol] → Galactitol 1-phosphate [cytosol] + Pyruvate [cytosol] | several | - | (k141_102_141 and k141_102_142 and k141_17_160 and k141_17_161) or (k141_102_141 and k141_102_142 and k141_17_160 and k141_17_161 and k141_17_162) | -
D-glucosamine transport via PEP:Pyr PTS (periplasm) | D-Glucosamine [periplasm] + Phosphoenolpyruvate [cytosol] → D-Glucosamine 6-phosphate [cytosol] + Pyruvate [cytosol] | several | - | (k141_102_141 and k141_28_152 and k141_28_153 and k141_28_154) or (k141_102_141 and k141_102_142 and k141_28_152 and k141_28_153 and k141_28_154) | -
D-glucose transport via PEP:Pyr PTS (periplasm) | D-Glucose [periplasm] + Phosphoenolpyruvate [cytosol] → D-Glucose 6-phosphate [cytosol] + Pyruvate [cytosol] | several | - | (k141_102_141 and k141_102_143) or (k141_102_141 and k141_102_142 and k141_102_143) or (k141_102_141 and k141_102_143 and k141_70_75) or (k141_102_141 and k141_102_142 and k141_102_143 and k141_28_349) or (k141_102_141 and k141_102_142 and k141_102_143 and k141_70_75) or (k141_102_141 and k141_28_152 and k141_28_153 and k141_28_154) or (k141_102_141 and k141_102_142 and k141_28_152 and k141_28_153 and k141_28_154) | -
Maltose transport via PEP:Pyr PTS (periplasm) | Maltose [periplasm] + Phosphoenolpyruvate [cytosol] → Maltose 6'-phosphate [cytosol] + Pyruvate [cytosol] | several | - | (k141_102_141 and k141_102_143) or (k141_102_141 and k141_102_142 and k141_102_143) or (k141_102_141 and k141_102_142 and k141_102_143 and k141_28_349) | -
2-O-alpha-mannosyl-D-glycerate transport via PEP:Pyr PTS (periplasm) | 2(alpha-D-Mannosyl)-D-glycerate [periplasm] + Phosphoenolpyruvate [cytosol] → 2(alpha-D-Mannosyl-6-phosphate)-D-glycerate [cytosol] + Pyruvate [cytosol] | several | - | k141_102_141 and k141_102_142 and k141_17_85 | -
D-mannose transport via PEP:Pyr PTS (periplasm) | D-Mannose [periplasm] + Phosphoenolpyruvate [cytosol] → D-Mannose 6-phosphate [cytosol] + Pyruvate [cytosol] | several | - | (k141_102_141 and k141_28_152 and k141_28_153 and k141_28_154) or (k141_102_141 and k141_102_142 and k141_28_152 and k141_28_153 and k141_28_154) | -
Mannitol transport via PEP:Pyr PTS (periplasm) | D-Mannitol [periplasm] + Phosphoenolpyruvate [cytosol] → D-Mannitol 1-phosphate [cytosol] + Pyruvate [cytosol] | several | - | (k141_102_141 and k141_95_89) or (k141_102_141 and k141_102_142 and k141_95_89) or (k141_102_141 and k141_102_142 and k141_65_215 and k141_65_216) or (k141_102_141 and k141_102_142 and k141_65_467 and k141_65_468 and k141_65_469) | -
D-sorbitol transport via PEP:Pyr PTS (periplasm) | Phosphoenolpyruvate [cytosol] + D-Sorbitol [periplasm] → Pyruvate [cytosol] + D-Sorbitol 6-phosphate [cytosol] | several | - | k141_102_141 and k141_102_142 and k141_65_467 and k141_65_468 and k141_65_469 | -
Sucrose transport via PEP:Pyr  (periplasm) | Phosphoenolpyruvate [cytosol] + Sucrose [periplasm] → Pyruvate [cytosol] + Sucrose 6-phosphate [cytosol] | several | - | k141_89_10 or (k141_102_141 and k141_102_142 and k141_102_143) or (k141_102_141 and k141_102_142 and k141_102_143 and k141_102_154) | -
D Tagatose transport via PEPPyr PTS periplasm | Phosphoenolpyruvate [cytosol] + D-Tagatose [periplasm] → Pyruvate [cytosol] + D-Tagatose-1-phosphate [cytosol] | several | - | k141_102_142 and k141_17_83 and k141_17_85 | -
Trehalose transport via PEP:Pyr PTS (periplasm) | Phosphoenolpyruvate [cytosol] + Trehalose [periplasm] → Pyruvate [cytosol] + Alpha,alpha'-Trehalose 6-phosphate [cytosol] | several | 2.7.1.69 | k141_79_73 or (k141_102_141 and k141_102_142 and k141_102_143) or (k141_102_141 and k141_102_143 and k141_89_10) or (k141_102_141 and k141_102_142 and k141_102_143 and k141_89_10) | -
Phosphatidylglycerol transport via ABC system (n-C12:0, periplasm) | ATP [cytosol] + H2O [cytosol] + Phosphatidylglycerol (didodecanoyl, n-C12:0) [cytosol] → ADP [cytosol] + H+ [cytosol] + Phosphatidylglycerol (didodecanoyl, n-C12:0) [periplasm] + Phosphate [cytosol] | several | - | k141_124_47 | -
Phosphatidylglycerol transport via ABC system (n-C14:0, periplasm) | ATP [cytosol] + H2O [cytosol] + Phosphatidylglycerol (ditetradecanoyl, n-C14:0) [cytosol] → ADP [cytosol] + H+ [cytosol] + Phosphatidylglycerol (ditetradecanoyl, n-C14:0) [periplasm] + Phosphate [cytosol] | several | - | k141_124_47 | -
Phosphatidylglycerol transport via ABC system (n-C14:1, periplasm) | ATP [cytosol] + H2O [cytosol] + Phosphatidylglycerol (ditetradec-7-enoyl, n-C14:1) [cytosol] → ADP [cytosol] + H+ [cytosol] + Phosphatidylglycerol (ditetradec-7-enoyl, n-C14:1) [periplasm] + Phosphate [cytosol] | several | - | k141_124_47 | -
Phosphatidylglycerol transport via ABC system (n-C16:0, periplasm) | ATP [cytosol] + H2O [cytosol] + Phosphatidylglycerol (dihexadecanoyl, n-C16:0) [cytosol] → ADP [cytosol] + H+ [cytosol] + Phosphatidylglycerol (dihexadecanoyl, n-C16:0) [periplasm] + Phosphate [cytosol] | several | - | k141_124_47 | -
Phosphatidylglycerol transport via ABC system (n-C16:1, periplasm) | ATP [cytosol] + H2O [cytosol] + Phosphatidylglycerol (dihexadec-9-enoyl, n-C16:1) [cytosol] → ADP [cytosol] + H+ [cytosol] + Phosphatidylglycerol (dihexadec-9-enoyl, n-C16:1) [periplasm] + Phosphate [cytosol] | several | - | k141_124_47 | -
Phosphatidylglycerol transport via ABC system (n-C18:0, periplasm) | ATP [cytosol] + H2O [cytosol] + Phosphatidylglycerol (dioctadecanoyl, n-C18:0) [cytosol] → ADP [cytosol] + H+ [cytosol] + Phosphatidylglycerol (dioctadecanoyl, n-C18:0) [periplasm] + Phosphate [cytosol] | several | - | k141_124_47 | -
Phosphatidylglycerol transport via ABC system (n-C18:1, periplasm) | ATP [cytosol] + H2O [cytosol] + Phosphatidylglycerol (dioctadec-11-enoyl, n-C18:1) [cytosol] → ADP [cytosol] + H+ [cytosol] + Phosphatidylglycerol (dioctadec-11-enoyl, n-C18:1) [periplasm] + Phosphate [cytosol] | several | - | k141_124_47 | -
Phosphatidylglycerophosphate transport via ABC system (n-C12:0, periplasm) | ATP [cytosol] + H2O [cytosol] + Phosphatidylglycerophosphate (didodecanoyl, n-C12:0) [cytosol] → ADP [cytosol] + H+ [cytosol] + Phosphatidylglycerophosphate (didodecanoyl, n-C12:0) [periplasm] + Phosphate [cytosol] | several | - | k141_124_47 | -
Phosphatidylglycerophosphate transport via ABC system (n-C14:0, periplasm) | ATP [cytosol] + H2O [cytosol] + Phosphatidylglycerophosphate (ditetradecanoyl, n-C14:0) [cytosol] → ADP [cytosol] + H+ [cytosol] + Phosphatidylglycerophosphate (ditetradecanoyl, n-C14:0) [periplasm] + Phosphate [cytosol] | several | - | k141_124_47 | -